UTP and CTP de novo biosynthesis in an organism or community that the file does not name
Subsystem of CAG-269_sp904419495 (ParkinsonLab/Chicken_microbiome), a genome-scale metabolic model of an organism or community that the file does not name. It holds 5 reactions and 2 genes.

- H+ + ATP + UMP <-> ADP + UDP in the cytosol. ATP:UMP phosphotransferase (EC 2.7.4.22, 2.7.4.14, 2.7.4.5), encoded by k141_495_5954_6655.
- H+ + ATP + CMP -> ADP + CDP in the cytosol. ATP:CMP phosphotransferase (EC 2.7.4.22, 2.7.4.14, 2.7.4.5), encoded by k141_495_5954_6655.
- ATP + NH3 + UTP -> Phosphate + 2 H+ + ADP + CTP in the cytosol. UTP:ammonia ligase(ADP-forming) (EC 6.3.4.2), encoded by k141_851_1829_3412.
- H2O + ATP + L-Glutamine + UTP -> Phosphate + 2 H+ + ADP + L-Glutamate + CTP in the cytosol. UTP:L-glutamine amido-ligase (ADP-forming) (EC 6.3.4.2), encoded by k141_851_1829_3412.
- H+ + ATP + dCMP <-> ADP + dCDP in the cytosol. ATP:dCMP phosphotransferase (EC 2.7.4.22, 2.7.4.14, 2.7.4.5), encoded by k141_495_5954_6655.

Genes: k141_495_5954_6655, k141_851_1829_3412